Biosynthesis of secondary metabolites - Ralstonia mannitolilytica (part 1 of 2)
KEGG pathway rmn01110
Organism: Ralstonia mannitolilytica (Prokaryotes > Bacteria > Betaproteobacteria > Ralstonia)
Projected from a reference pathway through KEGG orthologs, so not all of it need apply to this organism.
Only part of this genome's gene assignments is listed here.
Class: Pathway map

Valine/isoleucine biosynthesis, pyruvate => valine / 2-oxobutanoate => isoleucine (module M00019, complete in this genome):
Step 1: Pyruvate <=> (S)-2-Acetolactate. (S)-2-Acetolactate + CO2 <=> 2 Pyruvate (R00226, EC 2.2.1.6). Catalysed by acetolactate synthase I/II/III large subunit: TK49_10915, TK49_13905, TK49_17100; acetolactate synthase I/III small subunit: TK49_13900.
Step 2: (S)-2-Acetolactate <=> 3-Hydroxy-3-methyl-2-oxobutanoic acid (R05071, EC 1.1.1.86). Catalysed by ketol-acid reductoisomerase: TK49_13895.
Step 3: 3-Hydroxy-3-methyl-2-oxobutanoic acid <=> (R)-2,3-Dihydroxy-3-methylbutanoate. (R)-2,3-Dihydroxy-3-methylbutanoate + NADP+ <=> 3-Hydroxy-3-methyl-2-oxobutanoic acid + NADPH + H+ (R04440, EC 1.1.1.86). Catalysed by ketol-acid reductoisomerase: TK49_13895.
Alternative to steps 2-3: (S)-2-Acetolactate => (R)-2,3-Dihydroxy-3-methylbutanoate. (R)-2,3-Dihydroxy-3-methylbutanoate + NADP+ <=> (S)-2-Acetolactate + NADPH + H+ (R04439, EC 1.1.1.86). Catalysed by ketol-acid reductoisomerase: TK49_13895.
Step 4: (R)-2,3-Dihydroxy-3-methylbutanoate <=> 3-Methyl-2-oxobutanoic acid. (R)-2,3-Dihydroxy-3-methylbutanoate <=> 3-Methyl-2-oxobutanoic acid + H2O (R04441, EC 4.2.1.9). Catalysed by dihydroxy-acid dehydratase: TK49_15335, TK49_15440.
Step 5: 3-Methyl-2-oxobutanoic acid <=> L-Valine. L-Valine + 2-Oxoglutarate <=> 3-Methyl-2-oxobutanoic acid + L-Glutamate (R01214, EC 2.6.1.42). Catalysed by branched-chain amino acid aminotransferase: TK49_20980.
Step 6: New starting compound: 2-Oxobutanoate <=> (S)-2-Aceto-2-hydroxybutanoate. Pyruvate + 2-Oxobutanoate <=> (S)-2-Aceto-2-hydroxybutanoate + CO2 (R08648, EC 2.2.1.6). Catalysed by acetolactate synthase I/II/III large subunit: TK49_10915, TK49_13905, TK49_17100; acetolactate synthase I/III small subunit: TK49_13900.
Step 7: (S)-2-Aceto-2-hydroxybutanoate <=> (R)-3-Hydroxy-3-methyl-2-oxopentanoate (R05069, EC 1.1.1.86). Catalysed by ketol-acid reductoisomerase: TK49_13895.
Step 8: (R)-3-Hydroxy-3-methyl-2-oxopentanoate <=> (R)-2,3-Dihydroxy-3-methylpentanoate. (R)-2,3-Dihydroxy-3-methylpentanoate + NADP+ <=> (R)-3-Hydroxy-3-methyl-2-oxopentanoate + NADPH + H+ (R05068, EC 1.1.1.86). Catalysed by ketol-acid reductoisomerase: TK49_13895.
Step 9: (R)-2,3-Dihydroxy-3-methylpentanoate <=> (S)-3-Methyl-2-oxopentanoic acid. (R)-2,3-Dihydroxy-3-methylpentanoate <=> (S)-3-Methyl-2-oxopentanoic acid + H2O (R05070, EC 4.2.1.9). Catalysed by dihydroxy-acid dehydratase: TK49_15335, TK49_15440.
Step 10: (S)-3-Methyl-2-oxopentanoic acid <=> L-Isoleucine. L-Isoleucine + 2-Oxoglutarate <=> (S)-3-Methyl-2-oxopentanoic acid + L-Glutamate (R02199, EC 2.6.1.42). Catalysed by branched-chain amino acid aminotransferase: TK49_20980.

Histidine biosynthesis, PRPP => histidine (module M00026, complete in this genome):
Step 1: 5-Phospho-alpha-D-ribose 1-diphosphate <=> 1-(5-Phospho-D-ribosyl)-ATP. 1-(5-Phospho-D-ribosyl)-ATP + Diphosphate <=> ATP + 5-Phospho-alpha-D-ribose 1-diphosphate (R01071, EC 2.4.2.17). Catalysed by ATP phosphoribosyltransferase: hisG (TK49_00400); ATP phosphoribosyltransferase regulatory subunit: hisZ (TK49_10235).
Step 2: 1-(5-Phospho-D-ribosyl)-ATP <=> Phosphoribosyl-AMP. 1-(5-Phospho-D-ribosyl)-ATP + H2O <=> Phosphoribosyl-AMP + Diphosphate (R04035, EC 3.6.1.31). Catalysed by phosphoribosyl-ATP pyrophosphohydrolase: TK49_00355.
Step 3: Phosphoribosyl-AMP <=> 5-(5-Phospho-D-ribosylaminoformimino)-1-(5-phosphoribosyl)-imidazole-4-carboxamide. Phosphoribosyl-AMP + H2O <=> 5-(5-Phospho-D-ribosylaminoformimino)-1-(5-phosphoribosyl)-imidazole-4-carboxamide (R04037, EC 3.5.4.19). Catalysed by phosphoribosyl-AMP cyclohydrolase: TK49_00360.
Step 4: 5-(5-Phospho-D-ribosylaminoformimino)-1-(5-phosphoribosyl)-imidazole-4-carboxamide <=> N-(5'-Phospho-D-1'-ribulosylformimino)-5-amino-1-(5''-phospho-D-ribosyl)-4-imidazolecarboxamide (R04640, EC 5.3.1.16). Catalysed by phosphoribosylformimino-5-aminoimidazole carboxamide ribotide isomerase: TK49_00370.
Step 5: N-(5'-Phospho-D-1'-ribulosylformimino)-5-amino-1-(5''-phospho-D-ribosyl)-4-imidazolecarboxamide <=> D-erythro-1-(Imidazol-4-yl)glycerol 3-phosphate. N-(5'-Phospho-D-1'-ribulosylformimino)-5-amino-1-(5''-phospho-D-ribosyl)-4-imidazolecarboxamide + L-Glutamine <=> D-erythro-1-(Imidazol-4-yl)glycerol 3-phosphate + 1-(5'-Phosphoribosyl)-5-amino-4-imidazolecarboxamide + L-Glutamate (R04558, EC 4.3.2.10). Catalysed by imidazole glycerol-phosphate synthase subunit HisF: TK49_00365; imidazole glycerol-phosphate synthase subunit HisH: hisH (TK49_00375).
Step 6: D-erythro-1-(Imidazol-4-yl)glycerol 3-phosphate <=> 3-(Imidazol-4-yl)-2-oxopropyl phosphate. D-erythro-1-(Imidazol-4-yl)glycerol 3-phosphate <=> 3-(Imidazol-4-yl)-2-oxopropyl phosphate + H2O (R03457, EC 4.2.1.19). Catalysed by imidazoleglycerol-phosphate dehydratase: TK49_00385.
Step 7: 3-(Imidazol-4-yl)-2-oxopropyl phosphate <=> L-Histidinol phosphate. L-Histidinol phosphate + 2-Oxoglutarate <=> 3-(Imidazol-4-yl)-2-oxopropyl phosphate + L-Glutamate (R03243, EC 2.6.1.9). Catalysed by histidinol-phosphate aminotransferase: TK49_00390.
Step 8: L-Histidinol phosphate <=> L-Histidinol. L-Histidinol phosphate + H2O <=> L-Histidinol + Orthophosphate (R03013, EC 3.1.3.15). Catalysed by histidinol-phosphatase: TK49_16090, TK49_16890.
Step 9: L-Histidinol <=> L-Histidinal. L-Histidinol + NAD+ <=> L-Histidinal + NADH + H+ (R03012, EC 1.1.1.23). Catalysed by histidinol dehydrogenase: TK49_00395.
Step 10: L-Histidinal <=> L-Histidine. L-Histidinal + H2O + NAD+ <=> L-Histidine + NADH + H+ (R01163, EC 1.1.1.23). Catalysed by histidinol dehydrogenase: TK49_00395.

Heme biosynthesis, plants and bacteria, glutamate => heme (module M00121, complete in this genome):
Step 1: L-Glutamate <=> L-Glutamyl-tRNA(Glu). tRNA(Glu) + L-Glutamate + ATP <=> L-Glutamyl-tRNA(Glu) + Diphosphate + AMP (R05578, EC 6.1.1.17). Catalysed by glutamyl-tRNA synthetase: TK49_09990.
Step 2: L-Glutamyl-tRNA(Glu) <=> (S)-4-Amino-5-oxopentanoate. L-Glutamyl-tRNA(Glu) + NADPH + H+ <=> (S)-4-Amino-5-oxopentanoate + tRNA(Glu) + NADP+ (R04109, EC 1.2.1.70). Catalysed by glutamyl-tRNA reductase: TK49_00145.
Step 3: (S)-4-Amino-5-oxopentanoate <=> 5-Aminolevulinate. 5-Aminolevulinate <=> (S)-4-Amino-5-oxopentanoate (R02272, EC 5.4.3.8). Catalysed by glutamate-1-semialdehyde 2,1-aminomutase: TK49_07385.
Step 4: 5-Aminolevulinate <=> Porphobilinogen. 2 5-Aminolevulinate <=> Porphobilinogen + 2 H2O (R00036, EC 4.2.1.24). Catalysed by porphobilinogen synthase: TK49_00585.
Step 5: Porphobilinogen <=> Hydroxymethylbilane. 4 Porphobilinogen + H2O <=> Hydroxymethylbilane + 4 Ammonia (R00084, EC 2.5.1.61). Catalysed by hydroxymethylbilane synthase: TK49_15070.
Step 6: Hydroxymethylbilane <=> Uroporphyrinogen III. Hydroxymethylbilane <=> Uroporphyrinogen III + H2O (R03165, EC 4.2.1.75). Catalysed by uroporphyrinogen III methyltransferase / synthase: TK49_15065.
Step 7: Uroporphyrinogen III <=> Coproporphyrinogen III. Uroporphyrinogen III <=> Coproporphyrinogen III + 4 CO2 (R03197, EC 4.1.1.37). Catalysed by uroporphyrinogen decarboxylase: TK49_02315.
Step 8: Coproporphyrinogen III <=> Protoporphyrinogen IX. Coproporphyrinogen III + Oxygen <=> Protoporphyrinogen IX + 2 CO2 + 2 H2O (R03220, EC 1.3.3.3). Catalysed by coproporphyrinogen III oxidase: TK49_14360. Alternatively: Coproporphyrinogen III + 2 S-Adenosyl-L-methionine <=> Protoporphyrinogen IX + 2 CO2 + 2 L-Methionine + 2 5'-Deoxyadenosine (R06895, EC 1.3.98.3). Catalysed by oxygen-independent coproporphyrinogen III oxidase: TK49_02205.
Step 9: Protoporphyrinogen IX => Protoporphyrin. Reaction R03222 or R09489 or R12605.
Step 10: Protoporphyrin <=> Heme. Protoporphyrin + Fe2+ <=> Heme + 2 H+ (R00310, EC 4.98.1.1). Catalysed by protoporphyrin/coproporphyrin ferrochelatase: TK49_16170.

Shikimate pathway, phosphoenolpyruvate + erythrose-4P => chorismate (module M00022, complete in this genome):
Step 1: Phosphoenolpyruvate + D-Erythrose 4-phosphate <=> 2-Dehydro-3-deoxy-D-arabino-heptonate 7-phosphate. Phosphoenolpyruvate + D-Erythrose 4-phosphate + H2O <=> 2-Dehydro-3-deoxy-D-arabino-heptonate 7-phosphate + Orthophosphate (R01826, EC 2.5.1.54). Catalysed by 3-deoxy-7-phosphoheptulonate synthase: TK49_16270, TK49_20815.
Step 2: 2-Dehydro-3-deoxy-D-arabino-heptonate 7-phosphate <=> 3-Dehydroquinate. 2-Dehydro-3-deoxy-D-arabino-heptonate 7-phosphate <=> 3-Dehydroquinate + Orthophosphate (R03083, EC 4.2.3.4). Catalysed by 3-dehydroquinate synthase: TK49_00485.
Step 3: 3-Dehydroquinate <=> 3-Dehydroshikimate. 3-Dehydroquinate <=> 3-Dehydroshikimate + H2O (R03084, EC 4.2.1.10). Catalysed by 3-dehydroquinate dehydratase II: TK49_06475.
Step 4: 3-Dehydroshikimate <=> Shikimate. Shikimate + NADP+ <=> 3-Dehydroshikimate + NADPH + H+ (R02413, EC 1.1.1.25). Catalysed by shikimate dehydrogenase: aroE (TK49_06515).
Step 5: Shikimate <=> Shikimate 3-phosphate. ATP + Shikimate <=> ADP + Shikimate 3-phosphate (R02412, EC 2.7.1.71). Catalysed by shikimate kinase: TK49_00490.
Step 6: Shikimate 3-phosphate <=> 5-O-(1-Carboxyvinyl)-3-phosphoshikimate. Phosphoenolpyruvate + Shikimate 3-phosphate <=> Orthophosphate + 5-O-(1-Carboxyvinyl)-3-phosphoshikimate (R03460, EC 2.5.1.19). Catalysed by 3-phosphoshikimate 1-carboxyvinyltransferase: TK49_08800.
Step 7: 5-O-(1-Carboxyvinyl)-3-phosphoshikimate <=> Chorismate. 5-O-(1-Carboxyvinyl)-3-phosphoshikimate <=> Chorismate + Orthophosphate (R01714, EC 4.2.3.5). Catalysed by chorismate synthase: TK49_12565.

Tryptophan biosynthesis, chorismate => tryptophan (module M00023, complete in this genome):
Step 1: Chorismate <=> Anthranilate. Chorismate + Ammonia <=> Anthranilate + Pyruvate + H2O (R00985, EC 4.1.3.27). Catalysed by anthranilate synthase component I: TK49_00050; anthranilate synthase component II: TK49_00055. Alternatively: Chorismate + L-Glutamine <=> Anthranilate + Pyruvate + L-Glutamate (R00986, EC 4.1.3.27). Catalysed by anthranilate synthase component I: TK49_00050; anthranilate synthase component II: TK49_00055.
Step 2: Anthranilate <=> N-(5-Phospho-D-ribosyl)anthranilate. N-(5-Phospho-D-ribosyl)anthranilate + Diphosphate <=> Anthranilate + 5-Phospho-alpha-D-ribose 1-diphosphate (R01073, EC 2.4.2.18). Catalysed by anthranilate phosphoribosyltransferase: trpD (TK49_00065).
Step 3: N-(5-Phospho-D-ribosyl)anthranilate <=> 1-(2-Carboxyphenylamino)-1-deoxy-D-ribulose 5-phosphate (R03509, EC 5.3.1.24). Catalysed by phosphoribosylanthranilate isomerase: TK49_13560.
Step 4: 1-(2-Carboxyphenylamino)-1-deoxy-D-ribulose 5-phosphate <=> Indoleglycerol phosphate. 1-(2-Carboxyphenylamino)-1-deoxy-D-ribulose 5-phosphate <=> Indoleglycerol phosphate + CO2 + H2O (R03508, EC 4.1.1.48). Catalysed by indole-3-glycerol phosphate synthase: trpC (TK49_00070).
Step 5: Indoleglycerol phosphate <=> L-Tryptophan. L-Serine + Indoleglycerol phosphate <=> L-Tryptophan + D-Glyceraldehyde 3-phosphate + H2O (R02722, EC 4.2.1.20). Catalysed by tryptophan synthase alpha chain: TK49_13545; tryptophan synthase beta chain: TK49_13555.

Glyoxylate cycle (module M00012, complete in this genome):
Step 1: Acetyl-CoA + Oxaloacetate <=> Citrate. Citrate + CoA <=> Acetyl-CoA + H2O + Oxaloacetate (R00351, EC 2.3.3.1, 2.3.3.5). Catalysed by citrate synthase: gltA (TK49_13595), TK49_20690; 2-methylcitrate synthase: TK49_19650.
Step 2: Citrate <=> cis-Aconitate. Citrate <=> cis-Aconitate + H2O (R01325, EC 4.2.1.3). Catalysed by aconitate hydratase: acnA (TK49_13650); aconitate hydratase 2 / 2-methylisocitrate dehydratase: TK49_16950.
Step 3: cis-Aconitate <=> Isocitrate. Isocitrate <=> cis-Aconitate + H2O (R01900, EC 4.2.1.3). Catalysed by aconitate hydratase: acnA; aconitate hydratase 2 / 2-methylisocitrate dehydratase: TK49_16950.
Step 4: Isocitrate <=> Glyoxylate. Isocitrate <=> Succinate + Glyoxylate (R00479, EC 4.1.3.1). Catalysed by isocitrate/methylisocitrate lyase: TK49_10930.
Step 5: Acetyl-CoA + Glyoxylate <=> (S)-Malate. (S)-Malate + CoA <=> Acetyl-CoA + H2O + Glyoxylate (R00472, EC 2.3.3.9). Catalysed by malate synthase: TK49_10955.
Step 6: (S)-Malate <=> Oxaloacetate. (S)-Malate + NAD+ <=> Oxaloacetate + NADH + H+ (R00342, EC 1.1.1.37). Catalysed by malate dehydrogenase: TK49_13630.

Threonine biosynthesis, aspartate => homoserine => threonine (module M00018, complete in this genome):
Step 1: L-Aspartate <=> 4-Phospho-L-aspartate. ATP + L-Aspartate <=> ADP + 4-Phospho-L-aspartate (R00480, EC 2.7.2.4). Catalysed by aspartate kinase: TK49_09945.
Step 2: 4-Phospho-L-aspartate <=> L-Aspartate 4-semialdehyde. L-Aspartate 4-semialdehyde + Orthophosphate + NADP+ <=> 4-Phospho-L-aspartate + NADPH + H+ (R02291, EC 1.2.1.11). Catalysed by aspartate-semialdehyde dehydrogenase: TK49_13575.
Step 3: L-Aspartate 4-semialdehyde <=> L-Homoserine. L-Homoserine + NAD+ <=> L-Aspartate 4-semialdehyde + NADH + H+ (R01773, EC 1.1.1.3). Catalysed by homoserine dehydrogenase: TK49_10785. Alternatively: L-Homoserine + NADP+ <=> L-Aspartate 4-semialdehyde + NADPH + H+ (R01775, EC 1.1.1.3). Catalysed by homoserine dehydrogenase: TK49_10785.
Step 4: L-Homoserine <=> O-Phospho-L-homoserine. ATP + L-Homoserine <=> ADP + O-Phospho-L-homoserine (R01771, EC 2.7.1.39). Catalysed by homoserine kinase type II: TK49_14620.
Step 5: O-Phospho-L-homoserine <=> L-Threonine. O-Phospho-L-homoserine + H2O <=> L-Threonine + Orthophosphate (R01466, EC 4.2.3.1). Catalysed by threonine synthase: TK49_10790.

Pantothenate biosynthesis, valine/L-aspartate => pantothenate (module M00119, complete in this genome):
Step 1: L-Valine <=> 3-Methyl-2-oxobutanoic acid. Reaction R01214 (TK49_20980), as in step 5 of module M00019.
Step 2: 3-Methyl-2-oxobutanoic acid <=> 2-Dehydropantoate. 5,10-Methylenetetrahydrofolate + 3-Methyl-2-oxobutanoic acid + H2O <=> Tetrahydrofolate + 2-Dehydropantoate (R01226, EC 2.1.2.11). Catalysed by 3-methyl-2-oxobutanoate hydroxymethyltransferase: panB (TK49_16110).
Step 3: 2-Dehydropantoate <=> (R)-Pantoate. (R)-Pantoate + NADP+ <=> 2-Dehydropantoate + NADPH + H+ (R02472, EC 1.1.1.169). Catalysed by 2-dehydropantoate 2-reductase: TK49_02630, TK49_03905, TK49_14395.
Step 4: New starting compound: L-Aspartate <=> beta-Alanine. L-Aspartate <=> beta-Alanine + CO2 (R00489, EC 4.1.1.11). Catalysed by aspartate 1-decarboxylase: TK49_05925.
Step 5: (R)-Pantoate + beta-Alanine <=> Pantothenate. ATP + (R)-Pantoate + beta-Alanine <=> AMP + Diphosphate + Pantothenate (R02473, EC 6.3.2.1). Catalysed by pantoate--beta-alanine ligase: TK49_15235.

Leucine biosynthesis, 2-oxoisovalerate => 2-oxoisocaproate (module M00432, complete in this genome):
Step 1: 3-Methyl-2-oxobutanoic acid + Acetyl-CoA <=> alpha-Isopropylmalate. alpha-Isopropylmalate + CoA <=> Acetyl-CoA + 3-Methyl-2-oxobutanoic acid + H2O (R01213, EC 2.3.3.13). Catalysed by 2-isopropylmalate synthase: TK49_13880, TK49_18245.
Step 2: alpha-Isopropylmalate <=> (2R,3S)-3-Isopropylmalate. alpha-Isopropylmalate <=> 2-Isopropylmaleate + H2O (R03968, EC 4.2.1.33). Catalysed by 3-isopropylmalate/(R)-2-methylmalate dehydratase large subunit: TK49_13590, TK49_19030; 3-isopropylmalate/(R)-2-methylmalate dehydratase small subunit: TK49_13585, TK49_19025. Then: (2R,3S)-3-Isopropylmalate <=> 2-Isopropylmaleate + H2O (R04001, EC 4.2.1.33). Catalysed by 3-isopropylmalate/(R)-2-methylmalate dehydratase large subunit: TK49_13590, TK49_19030; 3-isopropylmalate/(R)-2-methylmalate dehydratase small subunit: TK49_13585, TK49_19025.
Step 3: (2R,3S)-3-Isopropylmalate => 4-Methyl-2-oxopentanoate. (2R,3S)-3-Isopropylmalate + NAD+ <=> (2S)-2-Isopropyl-3-oxosuccinate + NADH + H+ (R04426, EC 1.1.1.85). Catalysed by 3-isopropylmalate dehydrogenase: TK49_13580. Then: 4-Methyl-2-oxopentanoate + CO2 <=> (2S)-2-Isopropyl-3-oxosuccinate (R01652). Non-enzymatic.

dTDP-L-Rha biosynthesis, Glc-1P => dTDP-L-Rha (module M00793, complete in this genome):
Step 1: D-Glucose 1-phosphate <=> dTDP-glucose. dTTP + D-Glucose 1-phosphate <=> Diphosphate + dTDP-glucose (R02328, EC 2.7.7.24). Catalysed by glucose-1-phosphate thymidylyltransferase: TK49_07475.
Step 2: dTDP-glucose <=> dTDP-4-oxo-6-deoxy-D-glucose. dTDP-glucose <=> dTDP-4-oxo-6-deoxy-D-glucose + H2O (R06513, EC 4.2.1.46). Catalysed by dTDP-glucose 4,6-dehydratase: TK49_07465.
Step 3: dTDP-4-oxo-6-deoxy-D-glucose <=> dTDP-4-dehydro-beta-L-rhamnose (R06514, EC 5.1.3.13). Catalysed by dTDP-4-dehydrorhamnose 3,5-epimerase: TK49_07480.
Step 4: dTDP-4-dehydro-beta-L-rhamnose <=> dTDP-L-rhamnose. dTDP-L-rhamnose + NADP+ <=> dTDP-4-dehydro-beta-L-rhamnose + NADPH + H+ (R02777, EC 1.1.1.133). Catalysed by dTDP-4-dehydrorhamnose reductase: TK49_07470.

Phenylalanine biosynthesis, chorismate => phenylpyruvate => phenylalanine (module M00024, complete in this genome):
Step 1: Chorismate <=> Prephenate (R01715, EC 5.4.99.5). Catalysed by chorismate mutase: TK49_18565; chorismate mutase / prephenate dehydratase: TK49_08790.
Step 2: Prephenate <=> Phenylpyruvate. Prephenate <=> Phenylpyruvate + H2O + CO2 (R01373, EC 4.2.1.51, 4.2.1.91). Catalysed by cyclohexadienyl dehydratase: TK49_15775; chorismate mutase / prephenate dehydratase: TK49_08790.
Step 3: Phenylpyruvate <=> L-Phenylalanine. L-Phenylalanine + 2-Oxoglutarate <=> Phenylpyruvate + L-Glutamate (R00694, EC 2.6.1.57, 2.6.1.9). Catalysed by histidinol-phosphate aminotransferase: TK49_00390; aromatic-amino-acid transaminase: TK49_09280, TK49_16945.

Riboflavin biosynthesis, plants and bacteria, GTP => riboflavin/FMN/FAD (module M00125, partly present):
Step 1: GTP <=> 2,5-Diamino-6-(5-phospho-D-ribosylamino)pyrimidin-4(3H)-one. GTP + 4 H2O <=> Formate + 2,5-Diamino-6-(5-phospho-D-ribosylamino)pyrimidin-4(3H)-one + 2 Orthophosphate (R00425, EC 3.5.4.25). Catalysed by 3,4-dihydroxy 2-butanone 4-phosphate synthase / GTP cyclohydrolase II: TK49_08245.
Step 2: 2,5-Diamino-6-(5-phospho-D-ribosylamino)pyrimidin-4(3H)-one <=> 5-Amino-6-(5'-phosphoribosylamino)uracil. 2,5-Diamino-6-(5-phospho-D-ribosylamino)pyrimidin-4(3H)-one + H2O <=> 5-Amino-6-(5'-phosphoribosylamino)uracil + Ammonia (R03459, EC 3.5.4.26). Catalysed by diaminohydroxyphosphoribosylaminopyrimidine deaminase / 5-amino-6-(5-phosphoribosylamino)uracil reductase: TK49_08255.
Step 3: 5-Amino-6-(5'-phosphoribosylamino)uracil <=> 5-Amino-6-(5'-phospho-D-ribitylamino)uracil. 5-Amino-6-(5'-phospho-D-ribitylamino)uracil + NADP+ <=> 5-Amino-6-(5'-phosphoribosylamino)uracil + NADPH + H+ (R03458, EC 1.1.1.193). Catalysed by diaminohydroxyphosphoribosylaminopyrimidine deaminase / 5-amino-6-(5-phosphoribosylamino)uracil reductase: TK49_08255.
Step 4: 5-Amino-6-(5'-phospho-D-ribitylamino)uracil <=> 5-Amino-6-(1-D-ribitylamino)uracil. Reaction R07280.
Step 5: New starting compound: D-Ribulose 5-phosphate <=> L-3,4-Dihydroxybutan-2-one 4-phosphate. D-Ribulose 5-phosphate <=> L-3,4-Dihydroxybutan-2-one 4-phosphate + Formate (R07281, EC 4.1.99.12). Catalysed by 3,4-dihydroxy 2-butanone 4-phosphate synthase: TK49_21440; 3,4-dihydroxy 2-butanone 4-phosphate synthase / GTP cyclohydrolase II: TK49_08245.
Step 6: 5-Amino-6-(1-D-ribitylamino)uracil + L-3,4-Dihydroxybutan-2-one 4-phosphate <=> 6,7-Dimethyl-8-(D-ribityl)lumazine. 5-Amino-6-(1-D-ribitylamino)uracil + L-3,4-Dihydroxybutan-2-one 4-phosphate <=> 6,7-Dimethyl-8-(D-ribityl)lumazine + 2 H2O + Orthophosphate (R04457, EC 2.5.1.78). Catalysed by 6,7-dimethyl-8-ribityllumazine synthase: TK49_08240.
Step 7: 6,7-Dimethyl-8-(D-ribityl)lumazine <=> Riboflavin. 2 6,7-Dimethyl-8-(D-ribityl)lumazine <=> Riboflavin + 5-Amino-6-(1-D-ribitylamino)uracil (R00066, EC 2.5.1.9). Catalysed by riboflavin synthase: TK49_08250.
Step 8: Riboflavin <=> FMN. ATP + Riboflavin <=> ADP + FMN (R00549, EC 2.7.1.26). Catalysed by riboflavin kinase / FMN adenylyltransferase: TK49_15580.
Step 9: FMN <=> FAD. ATP + FMN <=> Diphosphate + FAD (R00161, EC 2.7.7.2). Catalysed by riboflavin kinase / FMN adenylyltransferase: TK49_15580.

C5 isoprenoid biosynthesis, non-mevalonate pathway (module M00096, partly present):
Step 1: D-Glyceraldehyde 3-phosphate + Pyruvate <=> 1-Deoxy-D-xylulose 5-phosphate. Pyruvate + D-Glyceraldehyde 3-phosphate <=> 1-Deoxy-D-xylulose 5-phosphate + CO2 (R05636, EC 2.2.1.7). Catalysed by 1-deoxy-D-xylulose-5-phosphate synthase: TK49_14555.
Step 2: 1-Deoxy-D-xylulose 5-phosphate <=> 2-C-Methyl-D-erythritol 4-phosphate. 2-C-Methyl-D-erythritol 4-phosphate + NADP+ <=> 1-Deoxy-D-xylulose 5-phosphate + NADPH + H+ (R05688, EC 1.1.1.267). Catalysed by 1-deoxy-D-xylulose-5-phosphate reductoisomerase: TK49_11185.
Step 3: 2-C-Methyl-D-erythritol 4-phosphate <=> 4-(Cytidine 5'-diphospho)-2-C-methyl-D-erythritol. 2-C-Methyl-D-erythritol 4-phosphate + CTP <=> 4-(Cytidine 5'-diphospho)-2-C-methyl-D-erythritol + Diphosphate (R05633, EC 2.7.7.60). Catalysed by 2-C-methyl-D-erythritol 4-phosphate cytidylyltransferase: TK49_12145.
Step 4: 4-(Cytidine 5'-diphospho)-2-C-methyl-D-erythritol <=> 2-Phospho-4-(cytidine 5'-diphospho)-2-C-methyl-D-erythritol. 4-(Cytidine 5'-diphospho)-2-C-methyl-D-erythritol + ATP <=> 2-Phospho-4-(cytidine 5'-diphospho)-2-C-methyl-D-erythritol + ADP (R05634, EC 2.7.1.148). Catalysed by 4-diphosphocytidyl-2-C-methyl-D-erythritol kinase: ipk (TK49_05040).
Step 5: 2-Phospho-4-(cytidine 5'-diphospho)-2-C-methyl-D-erythritol <=> 2-C-Methyl-D-erythritol 2,4-cyclodiphosphate. 2-Phospho-4-(cytidine 5'-diphospho)-2-C-methyl-D-erythritol <=> 2-C-Methyl-D-erythritol 2,4-cyclodiphosphate + CMP (R05637, EC 4.6.1.12). Catalysed by 2-C-methyl-D-erythritol 2,4-cyclodiphosphate synthase: TK49_12140.
Step 6: 2-C-Methyl-D-erythritol 2,4-cyclodiphosphate <=> 1-Hydroxy-2-methyl-2-butenyl 4-diphosphate. 2-C-Methyl-D-erythritol 2,4-cyclodiphosphate + 2 Reduced ferredoxin <=> 1-Hydroxy-2-methyl-2-butenyl 4-diphosphate + H2O + 2 Oxidized ferredoxin (R08689, EC 1.17.7.1). Catalysed by (E)-4-hydroxy-3-methylbut-2-enyl-diphosphate synthase: ispG (TK49_10185). Alternatively: 1-Hydroxy-2-methyl-2-butenyl 4-diphosphate + H2O + Oxidized flavodoxin <=> 2-C-Methyl-D-erythritol 2,4-cyclodiphosphate + Reduced flavodoxin (R10859, EC 1.17.7.3). Catalysed by (E)-4-hydroxy-3-methylbut-2-enyl-diphosphate synthase: ispG.
Step 7: 1-Hydroxy-2-methyl-2-butenyl 4-diphosphate <=> Isopentenyl diphosphate. 1-Hydroxy-2-methyl-2-butenyl 4-diphosphate + 2 Reduced ferredoxin + 2 H+ <=> Isopentenyl diphosphate + 2 Oxidized ferredoxin + H2O (R05884, EC 1.17.7.4). Catalysed by 4-hydroxy-3-methylbut-2-en-1-yl diphosphate reductase: ispH (TK49_15505).
Step 8: Isopentenyl diphosphate <=> Dimethylallyl diphosphate. Reaction R01123.

Lysine biosynthesis, DAP aminotransferase pathway, aspartate => lysine (module M00527, partly present):
Step 1: L-Aspartate <=> 4-Phospho-L-aspartate. Reaction R00480 (TK49_09945), as in step 1 of module M00018.
Step 2: 4-Phospho-L-aspartate <=> L-Aspartate 4-semialdehyde. Reaction R02291 (TK49_13575), as in step 2 of module M00018.
Step 3: L-Aspartate 4-semialdehyde <=> (2S,4S)-4-Hydroxy-2,3,4,5-tetrahydrodipicolinate. L-Aspartate 4-semialdehyde + Pyruvate <=> (2S,4S)-4-Hydroxy-2,3,4,5-tetrahydrodipicolinate + H2O (R10147, EC 4.3.3.7). Catalysed by 4-hydroxy-tetrahydrodipicolinate synthase: TK49_07370, TK49_09840.
Step 4: (2S,4S)-4-Hydroxy-2,3,4,5-tetrahydrodipicolinate <=> 2,3,4,5-Tetrahydrodipicolinate. 2,3,4,5-Tetrahydrodipicolinate + NAD+ + H2O <=> (2S,4S)-4-Hydroxy-2,3,4,5-tetrahydrodipicolinate + NADH + H+ (R04198, EC 1.17.1.8). Catalysed by 4-hydroxy-tetrahydrodipicolinate reductase: TK49_06705. Alternatively: 2,3,4,5-Tetrahydrodipicolinate + NADP+ + H2O <=> (2S,4S)-4-Hydroxy-2,3,4,5-tetrahydrodipicolinate + NADPH + H+ (R04199, EC 1.17.1.8). Catalysed by 4-hydroxy-tetrahydrodipicolinate reductase: TK49_06705.
Step 5: 2,3,4,5-Tetrahydrodipicolinate <=> LL-2,6-Diaminoheptanedioate. Reaction R07613.
Step 6: LL-2,6-Diaminoheptanedioate <=> meso-2,6-Diaminoheptanedioate (R02735, EC 5.1.1.7). Catalysed by diaminopimelate epimerase: TK49_03775.
Step 7: meso-2,6-Diaminoheptanedioate <=> L-Lysine. meso-2,6-Diaminoheptanedioate <=> L-Lysine + CO2 (R00451, EC 4.1.1.20). Catalysed by diaminopimelate decarboxylase: TK49_00535.

Ubiquinone biosynthesis, prokaryotes, chorismate (+ polyprenyl-PP) => ubiquinol (module M00117, partly present):
Step 1: Chorismate <=> 4-Hydroxybenzoate. 4-Hydroxybenzoate + Pyruvate <=> Chorismate (R01302, EC 4.1.3.40). Catalysed by chorismate lyase: TK49_06500.
Step 2: 4-Hydroxybenzoate + all-trans-Polyprenyl diphosphate <=> 4-Hydroxy-3-polyprenylbenzoate. all-trans-Polyprenyl diphosphate + 4-Hydroxybenzoate <=> 4-Hydroxy-3-polyprenylbenzoate + Diphosphate (R05000, EC 2.5.1.39). Catalysed by 4-hydroxybenzoate polyprenyltransferase: TK49_16370.
Step 3: 4-Hydroxy-3-polyprenylbenzoate <=> 2-Polyprenylphenol. 2-Polyprenylphenol + CO2 <=> 4-Hydroxy-3-polyprenylbenzoate (R04985, EC 4.1.1.98). Catalysed by 4-hydroxy-3-polyprenylbenzoate decarboxylase: TK49_08220; flavin prenyltransferase: TK49_00170, TK49_20255.
Step 4: 2-Polyprenylphenol <=> 2-Polyprenyl-6-hydroxyphenol. Reaction R08768.
Step 5: 2-Polyprenyl-6-hydroxyphenol <=> 2-Polyprenyl-6-methoxyphenol. 2-Polyprenyl-6-hydroxyphenol + S-Adenosyl-L-methionine <=> 2-Polyprenyl-6-methoxyphenol + S-Adenosyl-L-homocysteine (R08769, EC 2.1.1.222). Catalysed by 2-polyprenyl-6-hydroxyphenyl methylase / 3-demethylubiquinone-9 3-methyltransferase: TK49_08760.
Step 6: 2-Polyprenyl-6-methoxyphenol <=> 2-Methoxy-6-all-trans-polyprenyl-1,4-benzoquinol. Reaction R12658.
Step 7: 2-Methoxy-6-all-trans-polyprenyl-1,4-benzoquinol <=> 5-Methoxy-2-methyl-3-(all-trans-polyprenyl)benzene-1,4-diol. S-Adenosyl-L-methionine + 2-Methoxy-6-all-trans-polyprenyl-1,4-benzoquinol <=> S-Adenosyl-L-homocysteine + 5-Methoxy-2-methyl-3-(all-trans-polyprenyl)benzene-1,4-diol (R09737, EC 2.1.1.201). Catalysed by demethylmenaquinone methyltransferase / 2-methoxy-6-polyprenyl-1,4-benzoquinol methylase: TK49_05360.
Step 8: 5-Methoxy-2-methyl-3-(all-trans-polyprenyl)benzene-1,4-diol <=> 3-Demethylubiquinol. 5-Methoxy-2-methyl-3-(all-trans-polyprenyl)benzene-1,4-diol + Reduced acceptor + Oxygen <=> 3-Demethylubiquinol + Acceptor + H2O (R12067, EC 1.14.99.60). Catalysed by 3-demethoxyubiquinol 3-hydroxylase: TK49_06130.
Step 9: 3-Demethylubiquinol <=> Ubiquinol. S-Adenosyl-L-methionine + 3-Demethylubiquinol <=> S-Adenosyl-L-homocysteine + Ubiquinol (R12657, EC 2.1.1.64). Catalysed by 2-polyprenyl-6-hydroxyphenyl methylase / 3-demethylubiquinone-9 3-methyltransferase: TK49_08760.

Trehalose biosynthesis, D-glucose-1P => trehalose (module M00565, partly present):
Step 1: D-Glucose 1-phosphate <=> ADP-glucose. Reaction R00948.
Step 2: ADP-glucose <=> Amylose. ADP-glucose + Amylose <=> ADP + Amylose (R02421, EC 2.4.1.21). Catalysed by starch synthase: TK49_20070.
Step 3: Amylose <=> Starch (R02110, EC 2.4.1.18). Catalysed by 1,4-alpha-glucan branching enzyme: TK49_20055.
Step 4: Starch <=> Maltodextrin. Starch + n H2O <=> (n+1) Maltodextrin (R11261, EC 3.2.1.68). Catalysed by isoamylase: TK49_20050.
Step 5: Maltodextrin <=> 1-alpha-D-[(1->4)-alpha-D-Glucosyl](n-1)-alpha-D-glucopyranoside (R01824, EC 5.4.99.15). Catalysed by (1->4)-alpha-D-glucan 1-alpha-D-glucosylmutase: TK49_20035.
Step 6: 1-alpha-D-[(1->4)-alpha-D-Glucosyl](n-1)-alpha-D-glucopyranoside <=> alpha,alpha-Trehalose. 1-alpha-D-[(1->4)-alpha-D-Glucosyl](n-1)-alpha-D-glucopyranoside + H2O <=> alpha,alpha-Trehalose + Maltodextrin (R11256, EC 3.2.1.141). Catalysed by maltooligosyltrehalose trehalohydrolase: TK49_20045.

Ornithine-ammonia cycle (module M00978, partly present):
Step 1: Ammonia <=> L-Glutamine. Reaction R00253.
Step 2: L-Glutamine <=> Carbamoyl phosphate. 2 ATP + L-Glutamine + HCO3- + H2O <=> 2 ADP + Orthophosphate + L-Glutamate + Carbamoyl phosphate (R00575, EC 6.3.5.5). Catalysed by carbamoyl-phosphate synthase large subunit: carB (TK49_13165); carbamoyl-phosphate synthase small subunit: TK49_13175.
Step 3: Carbamoyl phosphate <=> L-Citrulline. Carbamoyl phosphate + L-Ornithine <=> Orthophosphate + L-Citrulline (R01398, EC 2.1.3.3). Catalysed by ornithine carbamoyltransferase: TK49_16010.
Step 4: L-Citrulline <=> N-(L-Arginino)succinate. ATP + L-Citrulline + L-Aspartate <=> AMP + Diphosphate + N-(L-Arginino)succinate (R01954, EC 6.3.4.5). Catalysed by argininosuccinate synthase: TK49_16005.
Step 5: N-(L-Arginino)succinate <=> L-Arginine. N-(L-Arginino)succinate <=> Fumarate + L-Arginine (R01086, EC 4.3.2.1). Catalysed by argininosuccinate lyase: TK49_15105.
Step 6: L-Arginine <=> CO2 + Ammonia. Reaction R13308.

C10-C20 isoprenoid biosynthesis, bacteria (module M00364, partly present):
Step 1: Dimethylallyl diphosphate + Isopentenyl diphosphate <=> Geranyl diphosphate. Dimethylallyl diphosphate + Isopentenyl diphosphate <=> Diphosphate + Geranyl diphosphate (R01658, EC 2.5.1.1). Catalysed by farnesyl diphosphate synthase: TK49_14560.
Step 2: Geranyl diphosphate + Isopentenyl diphosphate <=> trans,trans-Farnesyl diphosphate. Geranyl diphosphate + Isopentenyl diphosphate <=> Diphosphate + trans,trans-Farnesyl diphosphate (R02003, EC 2.5.1.10). Catalysed by farnesyl diphosphate synthase: TK49_14560.
Step 3: trans,trans-Farnesyl diphosphate + Isopentenyl diphosphate <=> Geranylgeranyl diphosphate. Reaction R02061.

Further reactions:
3-Oxo-OPC8-CoA <=> OPC6-CoA. OPC6-CoA + Acetyl-CoA <=> CoA + 3-Oxo-OPC8-CoA (R07891, EC 2.3.1.16). Catalysed by acetyl-CoA acyltransferase: TK49_11425, TK49_05445.
3-Oxo-OPC6-CoA <=> OPC4-CoA. OPC4-CoA + Acetyl-CoA <=> CoA + 3-Oxo-OPC6-CoA (R07895, EC 2.3.1.16). Catalysed by acetyl-CoA acyltransferase: TK49_11425, TK49_05445.
3-Oxo-OPC4-CoA <=> (+)-7-Isojasmonic acid CoA. (+)-7-Isojasmonic acid CoA + Acetyl-CoA <=> CoA + 3-Oxo-OPC4-CoA (R07899, EC 2.3.1.16). Catalysed by acetyl-CoA acyltransferase: TK49_11425, TK49_05445.
Geranylgeranyl diphosphate <=> Prephytoene diphosphate. 2 Geranylgeranyl diphosphate <=> Diphosphate + Prephytoene diphosphate (R02065, EC 2.5.1.32). Catalysed by 15-cis-phytoene synthase: TK49_12100.
Prephytoene diphosphate <=> 15-cis-Phytoene. Prephytoene diphosphate <=> Diphosphate + 15-cis-Phytoene (R04218, EC 2.5.1.32). Catalysed by 15-cis-phytoene synthase: TK49_12100.
Acetyl-CoA <=> Acetoacetyl-CoA. 2 Acetyl-CoA <=> CoA + Acetoacetyl-CoA (R00238, EC 2.3.1.16, 2.3.1.9). Catalysed by acetyl-CoA C-acetyltransferase: TK49_04400, TK49_05775, TK49_11425, TK49_12180, TK49_12205; acetyl-CoA acyltransferase: TK49_11425, TK49_05445.
trans-Anhydromevalonate 5-phosphate <=> Isopentenyl phosphate. trans-Anhydromevalonate 5-phosphate <=> Isopentenyl phosphate + CO2 (R12895, EC 4.1.1.126). Catalysed by flavin prenyltransferase: TK49_00170, TK49_20255.
5-Methylphenazine-1-carboxylate <=> Pyocyanine. 5-Methylphenazine-1-carboxylate + NADH + Oxygen <=> Pyocyanine + NAD+ + CO2 + H2O (R11346, EC 1.14.13.218). Catalysed by 5-methylphenazine-1-carboxylate 1-monooxygenase: TK49_07090.
2-Phosphoglycolate <=> Glycolate. 2-Phosphoglycolate + H2O <=> Glycolate + Orthophosphate (R01334, EC 3.1.3.18). Catalysed by phosphoglycolate phosphatase: TK49_00045, TK49_09440, TK49_18550.
Glycolate + Oxygen <=> Glyoxylate + Hydrogen peroxide (R00475, EC 1.1.3.15). Catalysed by glycolate dehydrogenase FAD-linked subunit: TK49_16295; glycolate dehydrogenase FAD-binding subunit: glcE (TK49_16305); glycolate dehydrogenase iron-sulfur subunit: glcF (TK49_16310).
Glycine <=> L-Serine. 5,10-Methylenetetrahydrofolate + Glycine + H2O <=> Tetrahydrofolate + L-Serine (R00945, EC 2.1.2.1). Catalysed by glycine hydroxymethyltransferase: glyA (TK49_08325).
Hydroxypyruvate <=> D-Glycerate. D-Glycerate + NAD+ <=> Hydroxypyruvate + NADH + H+ (R01388, EC 1.1.1.81). Catalysed by glyoxylate/hydroxypyruvate/2-ketogluconate reductase: TK49_08400, TK49_09400; glyoxylate/hydroxypyruvate reductase: TK49_04350, TK49_12890, TK49_21420.
Hydroxypyruvate <=> D-Glycerate. D-Glycerate + NADP+ <=> Hydroxypyruvate + NADPH + H+ (R01392, EC 1.1.1.79, 1.1.1.81). Catalysed by glyoxylate/hydroxypyruvate/2-ketogluconate reductase: TK49_08400, TK49_09400; glyoxylate/hydroxypyruvate reductase: TK49_04350, TK49_12890, TK49_21420.
Glycine <=> Ammonia. Glycine + Tetrahydrofolate + NAD+ <=> 5,10-Methylenetetrahydrofolate + Ammonia + CO2 + NADH + H+ (R01221, EC 1.4.1.27). Catalysed by glycine cleavage system P protein (glycine dehydrogenase): TK49_02180; dihydrolipoyl dehydrogenase: TK49_10495, TK49_12355; glycine cleavage system T protein (aminomethyltransferase): TK49_02190; glycine cleavage system H protein: TK49_02185.
Demethylmenaquinol <=> Menaquinol. Demethylmenaquinol + S-Adenosyl-L-methionine <=> Menaquinol + S-Adenosyl-L-homocysteine (R09736, EC 2.1.1.163). Catalysed by demethylmenaquinone methyltransferase / 2-methoxy-6-polyprenyl-1,4-benzoquinol methylase: TK49_05360.
D-Mannose 6-phosphate <=> D-Mannose 1-phosphate (R01818, EC 5.4.2.8). Catalysed by phosphomannomutase / phosphoglucomutase: TK49_07530.
Uroporphyrinogen III <=> Precorrin 2. 2 S-Adenosyl-L-methionine + Uroporphyrinogen III <=> 2 S-Adenosyl-L-homocysteine + Precorrin 2 (R03194, EC 2.1.1.107). Catalysed by uroporphyrin-III C-methyltransferase: TK49_15385; uroporphyrinogen III methyltransferase / synthase: TK49_15065.
Anthranilate <=> Anthraniloyl-CoA. ATP + Anthranilate + CoA <=> AMP + Diphosphate + Anthraniloyl-CoA (R00982, EC 6.2.1.32). Catalysed by 2-aminobenzoate-CoA ligase: TK49_19425.
Indoleglycerol phosphate <=> Indole. Indoleglycerol phosphate <=> Indole + D-Glyceraldehyde 3-phosphate (R02340, EC 4.2.1.20). Catalysed by tryptophan synthase alpha chain: TK49_13545; tryptophan synthase beta chain: TK49_13555.
L-Methionine <=> S-Adenosyl-L-methionine. Orthophosphate + Diphosphate + S-Adenosyl-L-methionine <=> ATP + L-Methionine + H2O (R00177, EC 2.5.1.6). Catalysed by S-adenosylmethionine synthetase: TK49_03760.
L-Serine <=> O-Acetyl-L-serine. L-Serine + Acetyl-CoA <=> O-Acetyl-L-serine + CoA (R00586, EC 2.3.1.30). Catalysed by serine O-acetyltransferase: TK49_09900.
Prephenate <=> L-Arogenate. Oxaloacetate + L-Arogenate <=> L-Aspartate + Prephenate (R01731, EC 2.6.1.57). Catalysed by aromatic-amino-acid transaminase: TK49_09280, TK49_16945.
L-Arogenate <=> L-Phenylalanine. L-Arogenate <=> L-Phenylalanine + H2O + CO2 (R00691, EC 4.2.1.51, 4.2.1.91). Catalysed by cyclohexadienyl dehydratase: TK49_15775; chorismate mutase / prephenate dehydratase: TK49_08790.
Cadaverine => N-Hydroxycadaverine. Cadaverine + FADH2 + Oxygen <=> N-Hydroxycadaverine + FAD + H2O (R13598, EC 1.14.13.-). Catalysed by putrescine/cadaverine/1,3-diaminopropane N-hydroxylase: TK49_12030.
L-Glutamate + L-Cysteine => gamma-L-Glutamyl-L-cysteine. ATP + L-Glutamate + L-Cysteine <=> ADP + Orthophosphate + gamma-L-Glutamyl-L-cysteine (R00894, EC 6.3.2.2). Catalysed by glutamate---cysteine ligase: TK49_04755.
L-Histidine => Hercynine. L-Histidine + 3 S-Adenosyl-L-methionine + H+ <=> Hercynine + 3 S-Adenosyl-L-homocysteine (R01169, EC 2.1.1.44). Catalysed by L-histidine Nalpha-methyltransferase: TK49_09020.
trans,trans-Farnesyl diphosphate <=> di-trans,poly-cis-Undecaprenyl diphosphate. trans,trans-Farnesyl diphosphate + 8 Isopentenyl diphosphate <=> di-trans,poly-cis-Undecaprenyl diphosphate + 8 Diphosphate (R06447, EC 2.5.1.31). Catalysed by undecaprenyl diphosphate synthase: TK49_11175.
trans,trans-Farnesyl diphosphate <=> all-trans-Octaprenyl diphosphate. trans,trans-Farnesyl diphosphate + 5 Isopentenyl diphosphate <=> all-trans-Octaprenyl diphosphate + 5 Diphosphate (R09248, EC 2.5.1.90). Catalysed by octaprenyl-diphosphate synthase: TK49_06290.
